One subsystem of output_pathwaytools_IAI1 (PaulineGHG/aucomana), a genome-scale metabolic model of an organism or community that the file does not name: 8 reactions and 5 genes.

1. acetoacetyl-[acyl-carrier protein] reductase
   an acetoacetyl-[acp] + NADPH + H+ → a (3R)-3-hydroxybutanoyl-[acp] + NADP+  (cytosol)
   Genes: ECIAI1_1128

2. (3R)-3-hydroxybutanoyl-[acyl-carrier-protein] hydratase
   a (3R)-3-hydroxybutanoyl-[acp] → H2O + a (2E)-but-2-enoyl-[acp]  (cytosol)
   Genes: ECIAI1_0995

3. 3-oxo-hexanoyl-[acyl-carrier protein] synthase
   a butanoyl-[acp] + a malonyl-[acp] + H+ → a 3-oxohexanoyl-[acp] + CO2 + a soluble [acyl-carrier protein]  (cytosol)
   Genes: (ECIAI1_1126) or (ECIAI1_2400) or (ECIAI1_1130)

4. 3-hydroxyhexanoyl-[acyl-carrier protein] reductase
   a 3-oxohexanoyl-[acp] + NADPH + H+ → a (3R)-3-hydroxyhexanoyl-[acp] + NADP+  (cytosol)
   Genes: ECIAI1_1128

5. beta-hydroxydecanoyl thioester dehydrase
   a (3R)-3-hydroxyhexanoyl-[acp] → a (2E)-hex-2-enoyl-[acp] + H2O  (cytosol)
   Genes: ECIAI1_0995

6. 3-oxo-octanoyl-[acyl-carrier protein] synthase
   a hexanoyl-[acp] + a malonyl-[acp] + H+ → a 3-oxooctanoyl-[acp] + CO2 + a soluble [acyl-carrier protein]  (cytosol)
   Genes: (ECIAI1_1126) or (ECIAI1_1130) or (ECIAI1_2400)

7. 3-oxo-octanoyl-[acyl-carrier protein] reductase
   a 3-oxooctanoyl-[acp] + H+ + NADPH → NADP+ + a (3R)-3-hydroxyoctanoyl-[acp]  (cytosol)
   Genes: ECIAI1_1128

8. beta-hydroxydecanoyl thioester dehydrase
   a (3R)-3-hydroxyoctanoyl-[acp] → a (2E)-oct-2-enoyl-[acp] + H2O  (cytosol)
   Genes: ECIAI1_0995

Subsystem: octanoyl-[acyl-carrier protein] biosynthesis (mitochondria, yeast)